EMBL GEMs Bifidobacterium coryneforme LMG18911: Purine and Pyrimidine Biosynthesis
Organism: Bifidobacterium coryneforme LMG18911
21 reactions and 20 genes.
The model file names no subsystems; reactions are grouped by the subsystem or pathway that their identifiers have in BiGG, VMH, KEGG or MetaCyc, so a group may be only a fragment of its pathway.

1. Adenylosuccinate synthase (ADSS), EC 6.3.4.4
   L-Aspartate + GTP + IMP => N6-(1,2-Dicarboxyethyl)-AMP + GDP + 2 H+ + Phosphate  (cytosol)
   Genes: bcor_RS06950

2. Adenylsuccinate lyase (ADSL1r), EC 4.3.2.2
   N6-(1,2-Dicarboxyethyl)-AMP <=> AMP + Fumarate  (cytosol)
   Genes: purB

3. Adenylosuccinate lyase (ADSL2r), EC 4.3.2.2
   (S)-2-[5-Amino-1-(5-phospho-D-ribosyl)imidazole-4-carboxamido]succinate <=> 5-Amino-1-(5-Phospho-D-ribosyl)imidazole-4-carboxamide + Fumarate  (cytosol)
   Genes: purB

4. Phosphoribosylaminoimidazolecarboxamide formyltransferase (AICART), EC 2.1.2.3
   10-Formyltetrahydrofolate + 5-Amino-1-(5-Phospho-D-ribosyl)imidazole-4-carboxamide <=> 5-Formamido-1-(5-phospho-D-ribosyl)imidazole-4-carboxamide + 5,6,7,8-Tetrahydrofolate  (cytosol)
   Genes: purH

5. IMP cyclohydrolase (IMPC), EC 3.5.4.10
   H2O + IMP <=> 5-Formamido-1-(5-phospho-D-ribosyl)imidazole-4-carboxamide  (cytosol)
   Genes: purH

6. Phosphoribosylaminoimidazole carboxylase (mutase rxn) (AIRC3), EC 5.4.99.18
   5-amino-1-(5-phospho-D-ribosyl)imidazole-4-carboxylate <=> 5-phosphoribosyl-5-carboxyaminoimidazole  (cytosol)
   Genes: purE

7. Aspartate carbamoyltransferase (ASPCT), EC 2.1.3.2
   L-Aspartate + Carbamoyl phosphate => N-Carbamoyl-L-aspartate + H+ + Phosphate  (cytosol)
   Genes: bcor_RS03505 and pyrB

8. Dihydroorotase (DHORTS), EC 3.5.2.3
   (S)-Dihydroorotate + H2O <=> N-Carbamoyl-L-aspartate + H+  (cytosol)
   Genes: bcor_RS03500

9. CTP synthase (glutamine) (CTPS2), EC 6.3.4.2
   ATP + L-Glutamine + H2O + UTP => ADP + CTP + L-Glutamate + 2 H+ + Phosphate  (cytosol)
   Genes: bcor_RS03725

10. Dihydoorotic acid dehydrogenase  irreversible (DHORDi), EC 1.3.99.11
   (S)-Dihydroorotate + O2 => Hydrogen peroxide + Orotate  (cytosol)

11. Orotate phosphoribosyltransferase (ORPT), EC 2.4.2.10
   Orotidine 5'-phosphate + Diphosphate <=> Orotate + 5-Phospho-alpha-D-ribose 1-diphosphate  (cytosol)
   Genes: WP_051875647.1

12. Glutamine phosphoribosyldiphosphate amidotransferase (GLUPRT), EC 2.4.2.14
   L-Glutamine + H2O + 5-Phospho-alpha-D-ribose 1-diphosphate => L-Glutamate + Diphosphate + 5-Phospho-beta-D-ribosylamine  (cytosol)
   Genes: hisH or purF

13. Phosphoribosylglycinamide synthase (PRAGSr), EC 6.3.4.13
   ATP + Glycine + 5-Phospho-beta-D-ribosylamine <=> ADP + N1-(5-Phospho-D-ribosyl)glycinamide + H+ + Phosphate  (cytosol)
   Genes: purD

14. GAR transformylase-T (GART), EC 2.1.2.-
   ATP + Formate + N1-(5-Phospho-D-ribosyl)glycinamide => ADP + N2-Formyl-N1-(5-phospho-D-ribosyl)glycinamide + H+ + Phosphate  (cytosol)
   Genes: purT

15. Phosphoribosylformylglycinamidine synthase (PRFGS), EC 6.3.5.3
   ATP + N2-Formyl-N1-(5-phospho-D-ribosyl)glycinamide + L-Glutamine + H2O => ADP + 2-(Formamido)-N1-(5-phospho-D-ribosyl)acetamidine + L-Glutamate + H+ + Phosphate  (cytosol)
   Genes: bcor_RS04980

16. Phosphoribosylaminoimidazole synthase (PRAIS), EC 6.3.3.1
   ATP + 2-(Formamido)-N1-(5-phospho-D-ribosyl)acetamidine => ADP + 5-amino-1-(5-phospho-D-ribosyl)imidazole + 2 H+ + Phosphate  (cytosol)
   Genes: purM

17. Phosphoribosylaminoimidazole carboxylase (AIRC2), EC 6.3.4.18
   5-amino-1-(5-phospho-D-ribosyl)imidazole + ATP + Bicarbonate => 5-phosphoribosyl-5-carboxyaminoimidazole + ADP + H+ + Phosphate  (cytosol)
   Genes: purK

18. GMP synthase (GMPS), EC 6.3.5.2
   ATP + Ammonium + Xanthosine 5'-phosphate => AMP + GMP + 2 H+ + Diphosphate  (cytosol)
   Genes: bcor_RS01295

19. GMP synthase (GMPS2), EC 6.3.5.2
   ATP + L-Glutamine + H2O + Xanthosine 5'-phosphate => AMP + L-Glutamate + GMP + 2 H+ + Diphosphate  (cytosol)
   Genes: guaA or bcor_RS01295

20. Orotidine-5'-phosphate decarboxylase (OMPDC), EC 4.1.1.23
   H+ + Orotidine 5'-phosphate => CO2 + UMP  (cytosol)
   Genes: pyrF

21. Phosphoribosylaminoimidazolesuccinocarboxamide synthase (PRASCSi), EC 6.3.2.6
   5-amino-1-(5-phospho-D-ribosyl)imidazole-4-carboxylate + L-Aspartate + ATP => (S)-2-[5-Amino-1-(5-phospho-D-ribosyl)imidazole-4-carboxamido]succinate + ADP + H+ + Phosphate  (cytosol)
   Genes: purC

Genes: purB, bcor_RS06950, purH, purK, purE, bcor_RS03505, pyrB, bcor_RS03725, bcor_RS03500, purT, hisH, purF, bcor_RS01295, guaA, pyrF, WP_051875647.1, purD, purM, purC, bcor_RS04980